Urea cycle in Escherichia coli P0304816 15
Subsystem of AGORA2 Escherichia coli P0304816 15, a genome-scale metabolic model of Escherichia coli P0304816 15, version 2.01. It holds 7 reactions and 10 genes.

1. N-acetylglutamate synthase, EC 2.3.1.1
   Acetyl-CoA + L-glutamate => N-acetyl-L-glutamate(2-) + CoA + H+  (cytosol)
   Genes: 1116191.3.2958_1.peg

2. Acetylornithine deacetylase, reversible, EC 3.5.1.14, 3.5.1.16
   N(2)-acetyl-L-ornithine + H2O <=> Acetate + Ornithine  (cytosol)
   Genes: 1116191.3.1451.peg or 1116191.3.1885_10.peg or 1116191.3.2786_14.peg or 1116191.3.3600_8.peg

3. ornithine carbamoyltransferase, EC 2.1.3.3
   Carbamoyl phosphate + Ornithine <=> L-citrulline + H+ + phosphate  (cytosol)
   Genes: 1116191.3.4551_21.peg

4. Ornithine Decarboxylase, EC 4.1.1.17
   H+ + Ornithine => CO2 + Putrescine  (cytosol)
   Genes: ECP030481615_RS16135 or ECP030481615_RS03535

5. Spermidine Synthase, EC 2.5.1.16
   S-Adenosylmethioninamine + Putrescine => 5-Methylthioadenosine + H+ + Spermidine  (cytosol)
   Genes: ECP030481615_RS00425

6. N-acetyl-g-glutamyl-phosphate reductase, EC 1.2.1.38
   2-acetamido-5-oxopentanoate + NADP+ + phosphate <=> N-acetyl-L-gamma-glutamyl phosphate(3-) + H+ + NADPH  (cytosol)
   Genes: 1116191.3.4245.peg

7. L-Glutamate 5-Semialdehyde Dehydratase (Spontaneous)
   L-Glutamate 5-semialdehyde => 1-Pyrroline-5-carboxylate + H2O + H+  (cytosol)